A KEGG organism pathway
Organism: Collinsella aerofaciens (Prokaryotes > Bacteria > Actinomycetota > Collinsella) (part 2 of 2)
Genes are placed on KEGG's reference pathway by orthology. The organism may not use every step.

Further reactions:
* L-Glutamate <=> 2-Oxoglutarate. 2 L-Glutamate + NADP+ <=> L-Glutamine + 2-Oxoglutarate + NADPH + H+ (R00114, EC 1.4.1.13). Catalysed by glutamate synthase (NADPH) large chain: CSV91_04720; glutamate synthase (NADPH) small chain: CSV91_04715, gltA (CSV91_07900), CSV91_09395.
* L-Glutamate <=> L-Glutamyl 5-phosphate. ATP + L-Glutamate <=> ADP + L-Glutamyl 5-phosphate (R00239, EC 2.7.2.11). Catalysed by glutamate 5-kinase: proB (CSV91_03990).
* L-Glutamate <=> N-Acetyl-L-glutamate. Acetyl-CoA + L-Glutamate <=> CoA + N-Acetyl-L-glutamate (R00259, EC 2.3.1.1). Catalysed by glutamate N-acetyltransferase / amino-acid N-acetyltransferase: CSV91_05640.
* N-Acetyl-L-glutamate <=> N-Acetyl-L-glutamate 5-phosphate. ATP + N-Acetyl-L-glutamate <=> ADP + N-Acetyl-L-glutamate 5-phosphate (R02649, EC 2.7.2.8). Catalysed by acetylglutamate kinase: argB (CSV91_05635).
* 3-Phospho-D-glycerate <=> 3-Phospho-D-glyceroyl phosphate. ATP + 3-Phospho-D-glycerate <=> ADP + 3-Phospho-D-glyceroyl phosphate (R01512, EC 2.7.2.3). Catalysed by phosphoglycerate kinase: pgk (CSV91_00880).
* 3-Phospho-D-glycerate <=> 3-Phosphonooxypyruvate. 3-Phospho-D-glycerate + NAD+ <=> 3-Phosphonooxypyruvate + NADH + H+ (R01513, EC 1.1.1.95). Catalysed by D-3-phosphoglycerate dehydrogenase / 2-oxoglutarate reductase: CSV91_04125.
* L-Serine <=> Pyruvate. L-Serine <=> Pyruvate + Ammonia (R00220, EC 4.3.1.17). Catalysed by L-serine dehydratase: CSV91_02745.
* L-Serine <=> O-Phospho-L-serine. O-Phospho-L-serine + H2O <=> L-Serine + Orthophosphate (R00582, EC 3.1.3.3). Catalysed by phosphoserine phosphatase: serB (CSV91_09310).
* O-Phospho-L-serine <=> 3-Phosphonooxypyruvate. O-Phospho-L-serine + 2-Oxoglutarate <=> 3-Phosphonooxypyruvate + L-Glutamate (R04173, EC 2.6.1.52). Catalysed by phosphoserine aminotransferase: CSV91_04120.
* L-Cystathionine <=> L-Homocysteine. L-Cystathionine + H2O <=> L-Homocysteine + Ammonia + Pyruvate (R01286, EC 4.4.1.13). Catalysed by cysteine-S-conjugate beta-lyase: CSV91_00195.
* L-Homocysteine <=> L-Methionine. 5-Methyltetrahydrofolate + L-Homocysteine <=> Tetrahydrofolate + L-Methionine (R00946, EC 2.1.1.13). Catalysed by 5-methyltetrahydrofolate--homocysteine methyltransferase: CSV91_09650.
* 2-Oxo-5-methylthiopentanoic acid <=> Homomethionine. 2-Oxo-5-methylthiopentanoic acid + L-Amino acid <=> Homomethionine + 2-Oxo acid (R08622, EC 2.6.1.-). Catalysed by branched-chain amino acid aminotransferase: CSV91_07270.
* D-Glycerate <=> 2-Phospho-D-glycerate. D-Glycerate + ATP <=> 2-Phospho-D-glycerate + ADP (R08572, EC 2.7.1.165). Catalysed by glycerate 2-kinase: CSV91_07250.
* 2-Phospho-D-glycerate <=> Phosphoenolpyruvate. 2-Phospho-D-glycerate <=> Phosphoenolpyruvate + H2O (R00658, EC 4.2.1.11). Catalysed by enolase 1/2/3: CSV91_06590.
* 2-Phospho-D-glycerate <=> 3-Phospho-D-glycerate (R01518, EC 5.4.2.12). Catalysed by 2,3-bisphosphoglycerate-independent phosphoglycerate mutase: CSV91_00890.
* Ammonia <=> Carbamoyl phosphate. ATP + Ammonia + HCO3- <=> ADP + Carbamoyl phosphate + H2O (R00150, EC 2.7.2.2). Catalysed by carbamate kinase: arcC (CSV91_08650).
* Ammonia <=> L-Glutamine. L-Glutamine + H2O <=> L-Glutamate + Ammonia (R00256, EC 6.3.5.5). Catalysed by carbamoyl-phosphate synthase large subunit: carB; carbamoyl-phosphate synthase small subunit: CSV91_07760.
* L-Proline <=> (S)-1-Pyrroline-5-carboxylate. L-Proline + NAD+ <=> (S)-1-Pyrroline-5-carboxylate + NADH + H+ (R01248, EC 1.5.1.2). Catalysed by pyrroline-5-carboxylate reductase: proC (CSV91_09155).
* L-Proline <=> (S)-1-Pyrroline-5-carboxylate. L-Proline + NADP+ <=> (S)-1-Pyrroline-5-carboxylate + NADPH + H+ (R01251, EC 1.5.1.2). Catalysed by pyrroline-5-carboxylate reductase: proC.
* ATP + Glycerol <=> ADP + sn-Glycerol 3-phosphate (R00847, EC 2.7.1.30). Catalysed by glycerol kinase: glpK (CSV91_06995), CSV91_08200.
* Links Glycerol and Glycerone. Glycerol + NAD+ <=> Glycerone + NADH + H+ (R01034, EC 1.1.1.6). Catalysed by glycerol dehydrogenase: gldA (CSV91_09720), gldA (CSV91_09725).
* Links D-Glyceraldehyde and D-Glycerate. D-Glyceraldehyde + NAD+ + H2O <=> D-Glycerate + NADH + H+ (R01752, EC 1.2.1.3). Catalysed by aldehyde dehydrogenase (NAD+): CSV91_00490.
* Phosphatidate <=> CDP-diacylglycerol. CTP + Phosphatidate <=> Diphosphate + CDP-diacylglycerol (R01799, EC 2.7.7.41). Catalysed by phosphatidate cytidylyltransferase: CSV91_03430.
* Phosphatidate <=> 1-Acyl-sn-glycerol 3-phosphate. Phosphatidate + CoA <=> 1-Acyl-sn-glycerol 3-phosphate + Acyl-CoA (R02241, EC 2.3.1.51). Catalysed by 1-acyl-sn-glycerol-3-phosphate acyltransferase: CSV91_03020.
* 1,2-Diacyl-sn-glycerol <=> Phosphatidate. ATP + 1,2-Diacyl-sn-glycerol <=> ADP + Phosphatidate (R02240, EC 2.7.1.107). Catalysed by diacylglycerol kinase (ATP): CSV91_01370.
* ADP <=> ATP. ATP + NDP <=> ADP + Nucleoside triphosphate (R00331, EC 2.7.4.6). Catalysed by nucleoside-diphosphate kinase: CSV91_01705.
* L-Glutamate 5-semialdehyde <=> L-Glutamyl 5-phosphate. L-Glutamate 5-semialdehyde + Orthophosphate + NADP+ <=> L-Glutamyl 5-phosphate + NADPH + H+ (R03313, EC 1.2.1.41). Catalysed by glutamate-5-semialdehyde dehydrogenase: CSV91_03980.
* N-Acetyl-L-glutamate 5-semialdehyde <=> N-Acetyl-L-glutamate 5-phosphate. N-Acetyl-L-glutamate 5-semialdehyde + Orthophosphate + NADP+ <=> N-Acetyl-L-glutamate 5-phosphate + NADPH + H+ (R03443, EC 1.2.1.38). Catalysed by N-acetyl-gamma-glutamyl-phosphate reductase: CSV91_05645.
* sn-Glycerol 3-phosphate <=> Glycerone phosphate. sn-Glycerol 3-phosphate + NAD+ <=> Glycerone phosphate + NADH + H+ (R00842, EC 1.1.1.94). Catalysed by glycerol-3-phosphate dehydrogenase (NAD(P)+): CSV91_03045.
* sn-Glycerol 3-phosphate <=> Glycerone phosphate. sn-Glycerol 3-phosphate + NADP+ <=> Glycerone phosphate + NADPH + H+ (R00844, EC 1.1.1.94). Catalysed by glycerol-3-phosphate dehydrogenase (NAD(P)+): CSV91_03045.
* sn-Glycerol 3-phosphate <=> Glycerone phosphate. sn-Glycerol 3-phosphate + FAD <=> Glycerone phosphate + FADH2 (R00848, EC 1.1.5.3). Catalysed by glycerol-3-phosphate dehydrogenase: CSV91_02020.
* sn-Glycerol 3-phosphate <=> 1-Acyl-sn-glycerol 3-phosphate. Acyl phosphate + sn-Glycerol 3-phosphate <=> 1-Acyl-sn-glycerol 3-phosphate + Orthophosphate (R12241, EC 2.3.1.275). Catalysed by acyl phosphate:glycerol-3-phosphate acyltransferase: plsY (CSV91_03040).
* D-Ribulose 5-phosphate <=> D-Xylulose 5-phosphate (R01529, EC 5.1.3.1). Catalysed by ribulose-phosphate 3-epimerase: CSV91_03050.
* D-Fructose 6-phosphate <=> D-Fructose 1,6-bisphosphate. ATP + D-Fructose 6-phosphate <=> ADP + D-Fructose 1,6-bisphosphate (R00756, EC 2.7.1.11). Catalysed by 6-phosphofructokinase 2: CSV91_02575; ATP-dependent phosphofructokinase / diphosphate-dependent phosphofructokinase: CSV91_05915.
* D-Fructose 1,6-bisphosphate <=> Glycerone phosphate + D-Glyceraldehyde 3-phosphate (R01068, EC 4.1.2.13). Catalysed by fructose-bisphosphate aldolase, class II: fba (CSV91_00720).
* D-Glyceraldehyde 3-phosphate <=> Glycerone phosphate (R01015, EC 5.3.1.1). Catalysed by triosephosphate isomerase (TIM): CSV91_00885.
* D-Glyceraldehyde 3-phosphate <=> 3-Phospho-D-glyceroyl phosphate. D-Glyceraldehyde 3-phosphate + Orthophosphate + NAD+ <=> 3-Phospho-D-glyceroyl phosphate + NADH + H+ (R01061, EC 1.2.1.12). Catalysed by glyceraldehyde 3-phosphate dehydrogenase (phosphorylating): gap (CSV91_00875).
* D-Glyceraldehyde 3-phosphate + D-Fructose 6-phosphate <=> D-Erythrose 4-phosphate + D-Xylulose 5-phosphate. D-Fructose 6-phosphate + D-Glyceraldehyde 3-phosphate <=> D-Erythrose 4-phosphate + D-Xylulose 5-phosphate (R01067, EC 2.2.1.1). Catalysed by transketolase: CSV91_04815, CSV91_04820, CSV91_08190, CSV91_08195.
* D-Glyceraldehyde 3-phosphate + Sedoheptulose 7-phosphate <=> D-Xylulose 5-phosphate + D-Ribose 5-phosphate. Sedoheptulose 7-phosphate + D-Glyceraldehyde 3-phosphate <=> D-Ribose 5-phosphate + D-Xylulose 5-phosphate (R01641, EC 2.2.1.1). Catalysed by transketolase: CSV91_04815, CSV91_04820, CSV91_08190, CSV91_08195.
* D-Ribose 5-phosphate <=> 5-Phospho-alpha-D-ribose 1-diphosphate. ATP + D-Ribose 5-phosphate <=> AMP + 5-Phospho-alpha-D-ribose 1-diphosphate (R01049, EC 2.7.6.1). Catalysed by ribose-phosphate pyrophosphokinase: CSV91_07915.
* D-Ribose 5-phosphate <=> D-Ribulose 5-phosphate (R01056, EC 5.3.1.6). Catalysed by ribose 5-phosphate isomerase B: rpiB (CSV91_01710).
* D-Glyceraldehyde 3-phosphate + Sedoheptulose 7-phosphate <=> D-Erythrose 4-phosphate + D-Fructose 6-phosphate. Sedoheptulose 7-phosphate + D-Glyceraldehyde 3-phosphate <=> D-Erythrose 4-phosphate + D-Fructose 6-phosphate (R08575, EC 2.2.1.2). Catalysed by transaldolase: CSV91_07130.
* D-Fructose 6-phosphate <=> D-Fructose 1,6-bisphosphate. D-Fructose 1,6-bisphosphate + H2O <=> D-Fructose 6-phosphate + Orthophosphate (R00762, EC 3.1.3.11). Catalysed by fructose-1,6-bisphosphatase III: CSV91_04305.
* D-Fructose 6-phosphate <=> D-Fructose 1,6-bisphosphate. Diphosphate + D-Fructose 6-phosphate <=> Orthophosphate + D-Fructose 1,6-bisphosphate (R00764, EC 2.7.1.90). Catalysed by ATP-dependent phosphofructokinase / diphosphate-dependent phosphofructokinase: CSV91_05915.
* Deacetylcephalosporin C <=> Cephalosporin C. Cephalosporin C + H2O <=> Deacetylcephalosporin C + Acetate (R03062, EC 3.1.1.41). Catalysed by cephalosporin-C deacetylase: CSV91_00840.
* 2,3,4,5-Tetrahydrodipicolinate <=> N-Acetyl-L-2-amino-6-oxopimelate. 2,3,4,5-Tetrahydrodipicolinate + Acetyl-CoA + H2O <=> N-Acetyl-L-2-amino-6-oxopimelate + CoA (R04364, EC 2.3.1.89). Catalysed by tetrahydrodipicolinate N-acetyltransferase: dapD (CSV91_01275).
* L-Arginine <=> L-Citrulline. L-Arginine + H2O <=> L-Citrulline + Ammonia (R00552, EC 3.5.3.6). Catalysed by arginine deiminase: arcA (CSV91_01460), arcA (CSV91_01470).
* Agmatine <=> N-Carbamoylputrescine. Agmatine + H2O <=> N-Carbamoylputrescine + Ammonia (R01416, EC 3.5.3.12). Catalysed by agmatine deiminase: aguA (CSV91_06060), CSV91_06095.
* Prephenate <=> 3-(4-Hydroxyphenyl)pyruvate. Prephenate + NAD+ <=> 3-(4-Hydroxyphenyl)pyruvate + CO2 + NADH + H+ (R01728, EC 1.3.1.12). Catalysed by prephenate dehydrogenase: CSV91_03645.
* Isocitrate <=> 2-Oxoglutarate. Isocitrate + NAD+ <=> 2-Oxoglutarate + CO2 + NADH + H+ (R00709, EC 1.1.1.41). Catalysed by isocitrate dehydrogenase (NAD+): CSV91_06325.
* D-Glucose 1-phosphate <=> alpha-D-Glucose 6-phosphate (R00959, EC 5.4.2.2). Catalysed by phosphoglucomutase: CSV91_07455.
* alpha-D-Glucose 6-phosphate <=> beta-D-Glucose 6-phosphate (R02739, EC 5.3.1.9). Catalysed by glucose-6-phosphate isomerase: CSV91_01180.
* alpha-D-Glucose 6-phosphate <=> beta-D-Fructose 6-phosphate (R02740, EC 5.3.1.9). Catalysed by glucose-6-phosphate isomerase: CSV91_01180.
* alpha-D-Glucose 6-phosphate <=> D-Fructose 6-phosphate (R13199, EC 5.3.1.9). Catalysed by glucose-6-phosphate isomerase: CSV91_01180.
* D-Glucose 1-phosphate <=> D-Glucose 6-phosphate (R08639, EC 5.4.2.2). Catalysed by phosphoglucomutase: CSV91_07455.
* D-Glucose 6-phosphate <=> D-Glucose. ATP + D-Glucose <=> ADP + D-Glucose 6-phosphate (R00299, EC 2.7.1.2). Catalysed by glucokinase: CSV91_00855, CSV91_06435.
* D-Glucose 6-phosphate <=> D-Fructose 6-phosphate (R00771, EC 5.3.1.9). Catalysed by glucose-6-phosphate isomerase: CSV91_01180.
* Starch <=> D-Glucose 1-phosphate. Starch + Orthophosphate <=> Amylose + D-Glucose 1-phosphate (R02111, EC 2.4.1.1). Catalysed by glycogen phosphorylase: CSV91_02815, CSV91_06795; 4-alpha-glucanotransferase: malQ (CSV91_06790).
* Starch <=> Maltose + Dextrin. Starch <=> Dextrin + Maltose (R02112, EC 3.2.1.133). Catalysed by cyclomaltodextrinase / maltogenic alpha-amylase / neopullulanase: CSV91_05370.
* Maltodextrin <=> Maltose. Maltodextrin + H2O <=> Maltose (R11262, EC 3.2.1.133). Catalysed by cyclomaltodextrinase / maltogenic alpha-amylase / neopullulanase: CSV91_05370.
* L-Homoserine <=> O-Succinyl-L-homoserine. Succinyl-CoA + L-Homoserine <=> CoA + O-Succinyl-L-homoserine (R01777, EC 2.3.1.46). Catalysed by homoserine O-succinyltransferase/O-acetyltransferase: CSV91_08860.
* L-Threonine <=> Glycine. L-Threonine <=> Glycine + Acetaldehyde (R00751, EC 4.1.2.48). Catalysed by threonine aldolase: CSV91_08775.
* Aminofructose 6-phosphate <=> Iminoerythrose 4-phosphate. Aminofructose 6-phosphate + D-Ribose 5-phosphate <=> Iminoerythrose 4-phosphate + Sedoheptulose 7-phosphate (R06590, EC 2.2.1.1). Catalysed by transketolase: CSV91_04815, CSV91_04820, CSV91_08190, CSV91_08195.
* AMP <=> ADP. ATP + AMP <=> 2 ADP (R00127, EC 2.7.4.3). Catalysed by adenylate kinase: CSV91_04995.
* IMP <=> 1-(5'-Phosphoribosyl)-5-formamido-4-imidazolecarboxamide. IMP + H2O <=> 1-(5'-Phosphoribosyl)-5-formamido-4-imidazolecarboxamide (R01127, EC 3.5.4.10). Catalysed by phosphoribosylaminoimidazolecarboxamide formyltransferase / IMP cyclohydrolase: purH (CSV91_06515).
* IMP <=> Xanthosine 5'-phosphate. IMP + NAD+ + H2O <=> Xanthosine 5'-phosphate + NADH + H+ (R01130, EC 1.1.1.205). Catalysed by IMP dehydrogenase: CSV91_02215.
* Xanthosine 5'-phosphate <=> Xanthine. Xanthosine 5'-phosphate + Diphosphate <=> Xanthine + 5-Phospho-alpha-D-ribose 1-diphosphate (R02142, EC 2.4.2.22, 2.4.2.8). Catalysed by hypoxanthine phosphoribosyltransferase: hpt (CSV91_07415); xanthine phosphoribosyltransferase: CSV91_01755.
* Xanthosine 5'-phosphate <=> Xanthosine. Xanthosine 5'-phosphate + H2O <=> Xanthosine + Orthophosphate (R02719, EC 3.1.3.5). Catalysed by 5'-nucleotidase / UDP-sugar diphosphatase: CSV91_05420.
* L-Asparagine <=> L-Aspartate. L-Asparagine + H2O <=> L-Aspartate + Ammonia (R00485, EC 3.5.1.1). Catalysed by L-asparaginase: CSV91_09755.
* L-Asparagine <=> L-Aspartate. ATP + L-Aspartate + L-Glutamine + H2O <=> AMP + Diphosphate + L-Asparagine + L-Glutamate (R00578, EC 6.3.5.4). Catalysed by asparagine synthase (glutamine-hydrolysing): asnB (CSV91_05620).
* (S)-Lactate <=> Pyruvate. (S)-Lactate + NAD+ <=> Pyruvate + NADH + H+ (R00703, EC 1.1.1.27). Catalysed by L-lactate dehydrogenase: CSV91_01260, CSV91_08855.
* Ethanol <=> Acetaldehyde. Ethanol + NAD+ <=> Acetaldehyde + NADH + H+ (R00754, EC 1.1.1.1). Catalysed by acetaldehyde dehydrogenase / alcohol dehydrogenase: CSV91_03400.
* 5-Phosphoribosylamine <=> 5-Phospho-alpha-D-ribose 1-diphosphate. 5-Phosphoribosylamine + Diphosphate + L-Glutamate <=> L-Glutamine + 5-Phospho-alpha-D-ribose 1-diphosphate + H2O (R01072, EC 2.4.2.14). Catalysed by amidophosphoribosyltransferase: CSV91_07845.
* L-Leucine <=> 4-Methyl-2-oxopentanoate. L-Leucine + 2-Oxoglutarate <=> 4-Methyl-2-oxopentanoate + L-Glutamate (R01090, EC 2.6.1.42). Catalysed by branched-chain amino acid aminotransferase: CSV91_07270.
* alpha-D-Glucose <=> beta-D-Glucose (R01602, EC 5.1.3.3). Catalysed by aldose 1-epimerase: CSV91_06225.
* beta-D-Glucose <=> beta-D-Glucose 6-phosphate. ATP + beta-D-Glucose <=> ADP + beta-D-Glucose 6-phosphate (R01600, EC 2.7.1.2). Catalysed by glucokinase: CSV91_00855, CSV91_06435.
* Apo-[acyl-carrier protein] <=> Acyl-carrier protein. CoA + Apo-[acyl-carrier protein] <=> Adenosine 3',5'-bisphosphate + Acyl-carrier protein (R01625, EC 2.7.8.7). Catalysed by holo-[acyl-carrier protein] synthase: acpS (CSV91_06880).
* alpha-D-Glucose <=> alpha-D-Glucose 6-phosphate. ATP + alpha-D-Glucose <=> ADP + alpha-D-Glucose 6-phosphate (R01786, EC 2.7.1.2). Catalysed by glucokinase: CSV91_00855, CSV91_06435.
* N-Acetylornithine <=> N-Acetyl-L-glutamate 5-semialdehyde. N-Acetylornithine + 2-Oxoglutarate <=> N-Acetyl-L-glutamate 5-semialdehyde + L-Glutamate (R02283, EC 2.6.1.11). Catalysed by acetylornithine/N-succinyldiaminopimelate aminotransferase: CSV91_05630.
* 5-Phosphoribosylamine <=> 5'-Phosphoribosylglycinamide. ATP + 5-Phosphoribosylamine + Glycine <=> ADP + Orthophosphate + 5'-Phosphoribosylglycinamide (R04144, EC 6.3.4.13). Catalysed by phosphoribosylamine---glycine ligase: CSV91_07740.
* 5'-Phosphoribosylglycinamide <=> 5'-Phosphoribosyl-N-formylglycinamide. 10-Formyltetrahydrofolate + 5'-Phosphoribosylglycinamide <=> Tetrahydrofolate + 5'-Phosphoribosyl-N-formylglycinamide (R04325, EC 2.1.2.2). Catalysed by phosphoribosylglycinamide formyltransferase 1: CSV91_07855.
* 5'-Phosphoribosyl-N-formylglycinamide <=> 2-(Formamido)-N1-(5'-phosphoribosyl)acetamidine. ATP + 5'-Phosphoribosyl-N-formylglycinamide + L-Glutamine + H2O <=> ADP + Orthophosphate + 2-(Formamido)-N1-(5'-phosphoribosyl)acetamidine + L-Glutamate (R04463, EC 6.3.5.3). Catalysed by phosphoribosylformylglycinamidine synthase: CSV91_00640.
* 2-(Formamido)-N1-(5'-phosphoribosyl)acetamidine <=> Aminoimidazole ribotide. ATP + 2-(Formamido)-N1-(5'-phosphoribosyl)acetamidine <=> ADP + Orthophosphate + Aminoimidazole ribotide (R04208, EC 6.3.3.1). Catalysed by phosphoribosylformylglycinamidine cyclo-ligase: CSV91_07850.
* 5-Carboxyamino-1-(5-phospho-D-ribosyl)imidazole <=> 1-(5-Phospho-D-ribosyl)-5-amino-4-imidazolecarboxylate (R07405, EC 5.4.99.18). Catalysed by 5-(carboxyamino)imidazole ribonucleotide mutase: purE (CSV91_07825).
* 1-(5-Phospho-D-ribosyl)-5-amino-4-imidazolecarboxylate <=> 1-(5'-Phosphoribosyl)-5-amino-4-(N-succinocarboxamide)-imidazole. ATP + 1-(5-Phospho-D-ribosyl)-5-amino-4-imidazolecarboxylate + L-Aspartate <=> ADP + Orthophosphate + 1-(5'-Phosphoribosyl)-5-amino-4-(N-succinocarboxamide)-imidazole (R04591, EC 6.3.2.6). Catalysed by phosphoribosylaminoimidazole-succinocarboxamide synthase: CSV91_07490.
* 1-(5'-Phosphoribosyl)-5-amino-4-(N-succinocarboxamide)-imidazole <=> 1-(5'-Phosphoribosyl)-5-amino-4-imidazolecarboxamide. 1-(5'-Phosphoribosyl)-5-amino-4-(N-succinocarboxamide)-imidazole <=> Fumarate + 1-(5'-Phosphoribosyl)-5-amino-4-imidazolecarboxamide (R04559, EC 4.3.2.2). Catalysed by adenylosuccinate lyase: CSV91_07525.
* 1-(5'-Phosphoribosyl)-5-amino-4-imidazolecarboxamide <=> 1-(5'-Phosphoribosyl)-5-formamido-4-imidazolecarboxamide. 10-Formyltetrahydrofolate + 1-(5'-Phosphoribosyl)-5-amino-4-imidazolecarboxamide <=> Tetrahydrofolate + 1-(5'-Phosphoribosyl)-5-formamido-4-imidazolecarboxamide (R04560, EC 2.1.2.3). Catalysed by phosphoribosylaminoimidazolecarboxamide formyltransferase / IMP cyclohydrolase: purH.
* Links Sinigrin and Sinigrin-6-phosphate. Sinigrin + Protein N(pi)-phospho-L-histidine <=> Sinigrin-6-phosphate + Protein histidine (R13791, EC 2.7.1.-). Catalysed by beta-glucoside PTS system EIICBA component: CSV91_08215, CSV91_08275, CSV91_08290, CSV91_09510, CSV91_09680.
* UDP-glucose <=> D-Glucose 1-phosphate. UTP + D-Glucose 1-phosphate <=> Diphosphate + UDP-glucose (R00289, EC 2.7.7.9). Catalysed by UTP--glucose-1-phosphate uridylyltransferase: CSV91_05340.
* D-Fructose <=> D-Fructose 6-phosphate. ATP + D-Fructose <=> ADP + D-Fructose 6-phosphate (R00760, EC 2.7.1.4). Catalysed by fructokinase: CSV91_03945.
* Sucrose <=> D-Fructose. Sucrose + H2O <=> D-Fructose + D-Glucose (R00801, EC 3.2.1.20). Catalysed by alpha-glucosidase: CSV91_00955.
* Sinigrin-6-phosphate + H2O <=> Allyl isothiocyanate + Sulfate + D-Glucose 6-phosphate (R13792, EC 3.2.1.86). Catalysed by 6-phospho-beta-glucosidase: CSV91_06455, CSV91_07785, CSV91_07815, CSV91_08230, CSV91_08375, CSV91_09515.

Other genes on the map:
* CSV91_03495: pyruvate, phosphate dikinase [K01006; EC 2.7.9.1]
* plsX (CSV91_02325): phosphate acyltransferase PlsX [K03621; EC 2.3.1.274]

Name of this pathway: Biosynthesis of secondary metabolites - Collinsella aerofaciens
KEGG pathway caer01110

Modules complete in this genome:
* Cysteine biosynthesis, serine => cysteine (M00021)
* C10-C20 isoprenoid biosynthesis, bacteria (M00364)
* C10-C20 isoprenoid biosynthesis, archaea (M00365)
* Histidine biosynthesis, PRPP => histidine (M00026)
* Threonine biosynthesis, aspartate => homoserine => threonine (M00018)
* C5 isoprenoid biosynthesis, non-mevalonate pathway (M00096)
* dTDP-L-Rha biosynthesis, Glc-1P => dTDP-L-Rha (M00793)
